One subsystem of 262728.6 (emmamglass/PATHGENN), a genome-scale metabolic model of Haemophilus influenzae R2866: 6 reactions and 8 genes.
The model file names no subsystems; reactions are grouped by the subsystem or pathway that their identifiers have in BiGG, VMH, KEGG or MetaCyc, so a group may be only a fragment of its pathway.
Gene identifiers with a prefix, such as hiz:R2866_0750, appear to be sequence matches in KEGG and can belong to other species.

reaction | equation | compartment | EC | gene rule | PMID
Cytosol Aminopeptidase | R-S-Cysteinylglycine + H2O <=> Glycine + R-S-Alanine | cytosol | 3.4.11.1, 3.4.11.2, 3.4.11.23 | hiz:R2866_0750 or hiz:R2866_1507 or tid:Thein_1728 or hiz:R2866_1144 or hiz:R2866_1799 | -
L-cysteinylglycine dipeptidase | Cys-Gly + H2O <=> L-Cysteine + Glycine | cytosol | 3.4.11.1, 3.4.11.2, 3.4.11.23 | hiz:R2866_0750 or hiz:R2866_1507 or tid:Thein_1728 or hiz:R2866_1144 or hiz:R2866_1799 | -
Glutathione Reductase (Nadph) | Oxidized glutathione + NADPH + H+ <=> NADP + 2 GSH | cytosol | 1.6.4.2, 1.8.1.7 | hiz:R2866_0426 | -
gamma-L-Glutamyl-L-cysteinyl-glycine:spermidine ligase (ADP-forming) | Spermidine + ATP + GSH => Glutathionylspermidine + ADP + Phosphate + H+ | cytosol | 6.3.1.8, 6.3.1.9 | azq:G3580_01035 | -
gamma-L-Glutamyl-L-cysteinyl-glycine:spermidine amidase | H2O + Glutathionylspermidine <=> GSH + Spermidine | cytosol | 3.5.1.-, 3.5.1.78 | azq:G3580_01035 | -
S-adenosylmethioninamine:cadaverine 3-aminopropyltransferase | Cadaverine + S-Adenosylmethioninamine <=> Aminopropylcadaverine + H+ + 5-Methylthioadenosine | cytosol | 2.5.1.16 | bdz:DOM22_00425 | -

Subsystem: Glutathione metabolism